Triacylglycerol Degradation TG(22:0/18:3(9Z,12Z,15Z)/22:0) (SMP0013989, PW014853)

Organism: Arabidopsis thaliana
Category: Metabolic

Summary
In higher plants, the primary seed storage reserve is triacylglycerol rather than carbohydrates. Thus, triacylglycerol degradation is an important pathway from which plants obtain energy for growth. First, triacylglycerol lipase, an enzyme localized to the oil body (storage vacuole) membrane, catalyzes the conversion of a triglyceride into a 1,2-diglyceride. Second, the predicted enzyme diglyceride lipase (coloured orange in the image) is theorized to catalyze the conversion of a 1,2-diglyceride iinto a 2-acylglycerol. Third, a 2-acylglycerol is spontaneously converted into a 1-monoglyceride. Fourth, acylhydrolase catalyzes the conversion of a 1-monoglyceride into glycerol. Fifth, glycerol kinase catalyzes the conversion of glycerol into glycerol 3-phosphate. Sixth, glycerol-3-phosphate dehydrogenase (coloured dark green in the image), localized to the mitochondrial inner membrane, catalyzes the conversion of glycerol 3-phosphate into glycerone phosphate.

Proteins
glycerol kinase (NHO1, Q9M8L4); acylhydrolase (DSEL, O49523); glycerol 3-phosphate transporter (?, Z0Z000); glycerol-3-phosphate dehydrogenase (SDP6, Q9SS48); diglyceride lipase (?, Z0Z000); triacylglycerol lipase (SDP1, Q9LZA6)

Metabolites
Adenosine diphosphate; Adenosine triphosphate; Alpha-Linolenic acid; Behenic acid; DG(22:0/18:3(9Z,12Z,15Z)/0:0); Glycerol; Glycerol 3-phosphate; Glycerone phosphate; Hydrogen Ion; MG(0:0/18:3(9Z,12Z,15Z)/0:0); MG(18:3(9Z,12Z,15Z)/0:0/0:0); TG(22:0/18:3(9Z,12Z,15Z)/22:0); Water; an electron-transfer quinone; electron-transfer quinol

Reactions and transport
1. Water + TG(22:0/18:3(9Z,12Z,15Z)/22:0) => Hydrogen Ion + DG(22:0/18:3(9Z,12Z,15Z)/0:0) + Behenic acid; enzyme: triacylglycerol lipase (SDP1); EC 3.1.1.3
2. Water + DG(22:0/18:3(9Z,12Z,15Z)/0:0) => MG(0:0/18:3(9Z,12Z,15Z)/0:0) + Hydrogen Ion + Behenic acid; enzyme: diglyceride lipase (?); EC 3.1.1.34/3.1.1.79
3. MG(0:0/18:3(9Z,12Z,15Z)/0:0) => MG(18:3(9Z,12Z,15Z)/0:0/0:0); spontaneous
4. Water + MG(18:3(9Z,12Z,15Z)/0:0/0:0) => Glycerol + Alpha-Linolenic acid + Hydrogen Ion; enzyme: acylhydrolase (DSEL); EC 3.1.1.23
5. Glycerol + Adenosine triphosphate <=> Adenosine diphosphate + Hydrogen Ion + Glycerol 3-phosphate; enzyme: glycerol kinase (NHO1); EC 2.7.1.30
6. Transport: Glycerol 3-phosphate [Cytosol] => Glycerol 3-phosphate [Mitochondrial Inner Membrane]; transporter: glycerol 3-phosphate transporter (?)
7. Glycerol 3-phosphate + an electron-transfer quinone => Glycerone phosphate + electron-transfer quinol; enzyme: glycerol-3-phosphate dehydrogenase (SDP6); EC 1.1.5.3

Linked pathways
diacylglycerol and triacylglycerol biosynthesis via TG(22:0/18:3(9Z,12Z,15Z)/22:0)

References
PMID 22303259, PMID 21477884, PMID 14756771, PMID 12586344